One subsystem of MegaModel for ASV00136;seqs=217325;samples=295 from 1 members (ModelSEED/MicrobiomeNotebooks), a genome-scale metabolic model of an organism or community that the file does not name: 10 reactions and 11 genes.
The model file names no subsystems; reactions are grouped by the subsystem or pathway that their identifiers have in BiGG, VMH, KEGG or MetaCyc, so a group may be only a fragment of its pathway.

1. acetate kinase, EC 2.7.2.1
   Acetate + ATP <-> Acetyl phosphate + ADP  (cytosol)
   Genes: RBATCC27255_RS09560
   MetaNetX MNXR390

2. phosphotransacetylase, EC 2.3.1.8
   Acetyl-CoA + hydrogenphosphate <-> Acetyl phosphate + Coenzyme A  (cytosol)
   MetaNetX MNXR4502

3. Acetyl Coenzyme A Synthetase, EC 6.2.1.1
   Acetate + ATP + Coenzyme A -> Acetyl-CoA + AMP + Diphosphate  (cytosol)
   Rhea 23179; KEGG R00235; MetaNetX MNXR95413

4. acetaldehyde dehydrogenase (acetylating), EC 1.2.1.10
   Acetaldehyde + Nicotinamide adenine dinucleotide + Coenzyme A <-> Nicotinamide adenine dinucleotide - reduced + Acetyl-CoA + proton  (cytosol)
   Genes: RBATCC27255_RS09575
   MetaNetX MNXR353

5. Acetyl-CoA:carbon-dioxide ligase (ADP-forming), EC 6.4.1.2
   Carboxybiotin-carboxyl-carrier protein + Acetyl-CoA -> Holocarboxylase (biotin covalent bound to Lys residue of apoC) + Malonyl-CoA  (cytosol)
   Genes: (RBATCC27255_RS03995 or RBATCC27255_RS09955) and (RBATCC27255_RS09955 or RBATCC27255_RS04000)
   MetaNetX MNXR48676

6. Pyruvate-flavodoxin oxidoreductase (EC 1.2.7.-), EC 1.2.7.1
   Acetyl-CoA + Carbon dioxide + Reduced ferredoxin <-> Coenzyme A + Oxidized ferredoxin + proton + Pyruvate  (cytosol)
   Genes: RBATCC27255_RS09630
   MetaNetX MNXR84837

7. pyruvate formate lyase, EC 2.3.1.54
   Coenzyme A + Pyruvate -> Acetyl-CoA + Formate  (cytosol)
   Genes: RBATCC27255_RS03060 or RBATCC27255_RS03055
   MetaNetX MNXR4175

8. alcohol dehydrogenase (ethanol), EC 1.1.1.1, 1.1.1.71
   Ethanol + Nicotinamide adenine dinucleotide <-> Acetaldehyde + proton + Nicotinamide adenine dinucleotide - reduced  (cytosol)
   Genes: RBATCC27255_RS09575
   Rhea 25293; KEGG R00754; MetaNetX MNXR95725

9. L-Lactate dehydrogenase, irreversible
   2 Ferricytochrome c + L-lactate -> 2 Ferrocytochrome C + 2 proton + Pyruvate  (cytosol)
   Genes: RBATCC27255_RS01385

10. Oxaloacetate Decarboxylase, EC 1.1.1.38, 1.1.1.40, 4.1.1.-, 4.1.1.3
   proton + Oxaloacetate -> Carbon dioxide + Pyruvate  (cytosol)
   Genes: RBATCC27255_RS09945 or RBATCC27255_RS08175
   KEGG R00219; MetaNetX MNXR102097

Genes: RBATCC27255_RS09575, RBATCC27255_RS03995, RBATCC27255_RS09955, RBATCC27255_RS04000, RBATCC27255_RS09560, RBATCC27255_RS01385, RBATCC27255_RS09945, RBATCC27255_RS08175, RBATCC27255_RS03060, RBATCC27255_RS03055, RBATCC27255_RS09630

Subsystem: Pyruvate metabolism